Alanine and aspartate metabolism in Streptococcus agalactiae MRI Z1 198
Subsystem of AGORA2 Streptococcus agalactiae MRI Z1 198, a genome-scale metabolic model of Streptococcus agalactiae MRI Z1 198, version 2.01. It holds 8 reactions and 8 genes.

reaction | equation | compartment | EC | gene rule | PMID
Alanine Racemase | L-alanine ⇌ D-alanine | cytosol | 5.1.1.1 | 1154835.3.1675.peg | -
D-alanine--D-alanine ligase (EC 6.3.2.4) | 2 D-alanine + ATP → ADP + D-Alanyl-D-alanine + H+ + phosphate | cytosol | 6.3.2.4 | - | -
N-Acetyl-L-Aspartate Amidohydrolase | N-acetyl-L-aspartate(2-) + H2O → Acetate + L-aspartate | cytosol | 3.5.1.15 | SAG0111_RS112645 | -
argininosuccinate synthase, reversible | L-aspartate + ATP + L-citrulline ⇌ AMP + N(omega)-(L-Arginino)succinate + H+ + Diphosphate | cytosol | 6.3.4.5 | 1154835.3.1346_23.peg | -
Argininosuccinate Lyase | N(omega)-(L-Arginino)succinate ⇌ L-arginine + Fumarate | cytosol | 4.3.2.1 | 1154835.3.1347_26.peg or 1154835.3.804_25.peg | -
asparagine synthetase | L-aspartate + ATP + Ammonium → AMP + L-asparagine + H+ + Diphosphate | cytosol | 6.3.1.1 | 1154835.3.101.peg | -
L-Asparagine Amidohydrolase / Cyanoamino Acid Metabolism / Nitrogen Metabolism Ec:3.5.1.1 Ec:3.5.1.38 | L-asparagine + H2O → L-aspartate + Ammonium | cytosol | 3.5.1.38 | 1154835.3.1680_15.peg | -
Aspartate Transaminase | 2-Oxoglutarate + L-aspartate ⇌ L-glutamate + Oxaloacetate | cytosol | 2.6.1.1 | 1154835.3.27.peg | -